One subsystem of EMBL GEMs Ramlibacter tataouinensis TTB310, a genome-scale metabolic model of Ramlibacter tataouinensis TTB310: 11 reactions and 13 genes.
The model file names no subsystems; reactions are grouped by the subsystem or pathway that their identifiers have in BiGG, VMH, KEGG or MetaCyc, so a group may be only a fragment of its pathway.

reaction | equation | compartment | EC | gene rule | PMID
N-Formyl-L-glutamate amidohydrolase | H2O + N-Formyl-L-glutamate => Formate + L-Glutamate + 2 H+ | cytosol | 3.5.1.68 | WP_013901181.1 | -
Histidinol-phosphate transaminase | L-Glutamate + 3-(Imidazol-4-yl)-2-oxopropyl phosphate => 2-Oxoglutarate + L-Histidinol phosphate | cytosol | 2.6.1.9 | WP_013900138.1 | -
Histidinol-phosphatase | H2O + L-Histidinol phosphate => L-Histidinol + Phosphate | cytosol | 3.1.3.15 | WP_013899867.1 | -
Histidinol dehydrogenase | H2O + L-Histidinol + 2 Nicotinamide adenine dinucleotide => 3 H+ + L-Histidine + 2 Nicotinamide adenine dinucleotide - reduced | cytosol | 1.1.1.23 | WP_013902060.1 or WP_041675032.1 | -
Phosphoribosylpyrophosphate synthetase | ATP + Alpha-D-Ribose 5-phosphate <=> AMP + H+ + 5-Phospho-alpha-D-ribose 1-diphosphate | cytosol | 2.7.6.1 | WP_013902672.1 | -
ATP phosphoribosyltransferase | ATP + 5-Phospho-alpha-D-ribose 1-diphosphate => Diphosphate + 1-(5-Phosphoribosyl)-ATP | cytosol | 2.4.2.17 | WP_013900136.1 | -
Phosphoribosyl-ATP pyrophosphatase | H2O + 1-(5-Phosphoribosyl)-ATP => H+ + Diphosphate + 1-(5-Phosphoribosyl)-AMP | cytosol | 3.6.1.31 | WP_013900145.1 | -
Phosphoribosyl-AMP cyclohydrolase | H2O + 1-(5-Phosphoribosyl)-AMP => 1-(5-Phosphoribosyl)-5-[(5-phosphoribosylamino)methylideneamino]imidazole-4-carboxamide | cytosol | 3.5.4.19 | WP_041675036.1 | -
1-(5-phosphoribosyl)-5-[(5-phosphoribosylamino)methylideneamino)imidazole-4-carboxamide isomerase | 1-(5-Phosphoribosyl)-5-[(5-phosphoribosylamino)methylideneamino]imidazole-4-carboxamide <=> 5-[(5-phospho-1-deoxyribulos-1-ylamino)methylideneamino]-1-(5-phosphoribosyl)imidazole-4-carboxamide | cytosol | 5.3.1.16 | WP_041675034.1 | -
Imidazole-glycerol-3-phosphate synthase | L-Glutamine + 5-[(5-phospho-1-deoxyribulos-1-ylamino)methylideneamino]-1-(5-phosphoribosyl)imidazole-4-carboxamide => 5-Amino-1-(5-Phospho-D-ribosyl)imidazole-4-carboxamide + D-erythro-1-(Imidazol-4-yl)glycerol 3-phosphate + L-Glutamate + H+ | cytosol | 4.1.3.- | WP_013900143.1 and WP_041675033.1 | -
Imidazoleglycerol-phosphate dehydratase | D-erythro-1-(Imidazol-4-yl)glycerol 3-phosphate => H2O + 3-(Imidazol-4-yl)-2-oxopropyl phosphate | cytosol | 4.2.1.19 | WP_013900139.1 | -

Genes: WP_013900136.1, WP_013902060.1, WP_041675032.1, WP_013899867.1, WP_013900138.1, WP_013900143.1, WP_041675033.1, WP_013900139.1, WP_013901181.1, WP_041675036.1, WP_013900145.1, WP_041675034.1, WP_013902672.1

Subsystem: Histidine metabolism